output_orthofinder_from_UTI89 (PaulineGHG/aucomana): peptidoglycan biosynthesis V (beta-lactam resistance)
Organism: an organism or community that the file does not name
4 reactions and 3 genes.

- UDP-N-acetyl-α-D-muramoyl-L-alanyl-γ-D-glutamyl-L-lysyl-D-alanine + di-trans,octa-cis-undecaprenyl phosphate -> undecaprenyl-diphospho-N-acetylmuramoyl-L-alanyl-γ-D-glutamyl-L-lysyl- D-alanine + UMP in the cytosol. phospho-N-acetylmuramoyl-pentapeptide- transferase, encoded by ECIAI1_0086.
- undecaprenyl-diphospho-N-acetylmuramoyl-L-alanyl-γ-D-glutamyl-L-lysyl- D-alanine + UDP-N-acetyl-α-D-glucosamine -> H+ + ditrans,octacis-undecaprenyldiphospho-N-acetyl-(N-acetylglucosaminyl)muramoyl-L-alanyl-γ-D-glutamyl-L-lysyl-D-alanine + UDP in the cytosol. UDP-N-acetylglucosamine--N-acetylmuramyl- (pentapeptide) pyrophosphoryl-undecaprenol N-acetylglucosamine transferase, encoded by ECIAI1_0089.
- 2 ditrans,octacis-undecaprenyldiphospho-N-acetyl-(N-acetylglucosaminyl)muramoyl-L-alanyl-γ-D-isoglutaminyl-N-(β-D-asparaginyl)-L-lysyl-D-alanine -> H+ + a peptidoglycan dimer (E. faecium, tetrapeptide) + di-trans,octa-cis-undecaprenyl diphosphate in the cytosol. penicillin-binding protein 1A, encoded by ECIAI1_3535.
- a peptidoglycan with (L-alanyl-γ-D-glutamyl-L-lysyl-D-alanyl-D-alanine) pentapeptide + ditrans,octacis-undecaprenyldiphospho-N-acetyl-(N-acetyl-β-D-glucosaminyl)muramoyl-L-alanyl-γ-D-glutamyl-L-lysyl-D-alanyl-D-alanine -> di-trans,octa-cis-undecaprenyl diphosphate + a peptidoglycan with (L-alanyl-γ-D-glutamyl-L-lysyl-D-alanyl-D-alanine) pentapeptide in the cytosol. penicillin-binding protein 1A, encoded by ECIAI1_3535.

Genes: ECIAI1_0089, ECIAI1_0086, ECIAI1_3535